# De Novo Triacylglycerol Biosynthesis TG(20:4(5Z,8Z,11Z,14Z)/20:0/18:3(9Z,12Z,15Z)) (SMP0024760, PW025635)

Organism: Homo sapiens
Category: Metabolic

## Description
A triglyceride (TG, triacylglycerol, TAG, or triacylglyceride) is an ester derived from glycerol and three fatty acids. Triglycerides are the main constituents of body fat in humans and other animals, as well as vegetable fat. They are also present in the blood to enable the bidirectional transference of adipose fat and blood glucose from the liver, and are a major component of human skin oils. (Wikipedia) De novo biosynthesis of triglycerides is also known as the phosphatidic acid pathway, and it is mainly associated with the liver and adipose tissue. All membrane-localized enzymes are coloured dark green in the image. First, dihydroxyacetone phosphate (or glycerone phosphate) from glycolysis is used by the cytosolic enzyme glycerol-3-phosphate dehydrogenase [NAD(+)] to synthesize sn-glycerol 3-phosphate. Second, the mitochondrial outer membrane enzyme glycerol-3-phosphate acyltransferase esterifies an acyl-group to the sn-1 position of sn-glycerol 3-phosphate to form 1-acyl-sn-glycerol 3-phosphate (lysophosphatidic acid or LPA). The next three steps are localized to the endoplasmic reticulum membrane. The enzyme 1-acyl-sn-glycerol-3-phosphate acyltransferase converts LPA into phosphatidic acid (1,2-diacyl-sn-glycerol 3-phosphate) by esterifying an acyl-group to the sn-2 position of the glycerol backbone. Next, magnesium-dependent phosphatidate phosphatase catalyzes the conversion of phosphatidic acid into diacylglycerol. Last, the enzyme diacylglycerol O-acyltransferase synthesizes triacylglycerol from diacylglycerol and a fatty acyl-CoA.

## Proteins
Glycerol-3-phosphate acyltransferase 1, mitochondrial (GPAM, Q9HCL2); Glycerol-3-phosphate dehydrogenase [NAD(+)], cytoplasmic (GPD1, P21695); 1-acyl-sn-glycerol-3-phosphate acyltransferase alpha (AGPAT1, Q99943); Diacylglycerol O-acyltransferase 1 (DGAT1, O75907); Phosphatidate phosphatase LPIN1 (LPIN1, Q14693)

## Metabolites
Arachidonyl-CoA; Coenzyme A; DG(20:4(5Z,8Z,11Z,14Z)/20:0/0:0); Dihydroxyacetone phosphate; Eicosanoyl-CoA; Glycerol 3-phosphate; Hydrogen Ion; LPA(20:4(5Z,8Z,11Z,14Z)/0:0); NAD; NADH; PA(20:4(5Z,8Z,11Z,14Z)/20:0); Phosphate; TG(20:4(5Z,8Z,11Z,14Z)/20:0/18:3(9Z,12Z,15Z)); Water; alpha-Linolenoyl-CoA

## Steps
1. NADH + Dihydroxyacetone phosphate + Hydrogen Ion => NAD + Glycerol 3-phosphate; enzyme: Glycerol-3-phosphate dehydrogenase [NAD(+)], cytoplasmic (GPD1)
2. Arachidonyl-CoA + Glycerol 3-phosphate => Coenzyme A + LPA(20:4(5Z,8Z,11Z,14Z)/0:0); enzyme: Glycerol-3-phosphate acyltransferase 1, mitochondrial (GPAM)
3. Eicosanoyl-CoA + LPA(20:4(5Z,8Z,11Z,14Z)/0:0) => Coenzyme A + PA(20:4(5Z,8Z,11Z,14Z)/20:0); enzyme: 1-acyl-sn-glycerol-3-phosphate acyltransferase alpha (AGPAT1)
4. Water + PA(20:4(5Z,8Z,11Z,14Z)/20:0) => DG(20:4(5Z,8Z,11Z,14Z)/20:0/0:0) + Phosphate; enzyme: Phosphatidate phosphatase LPIN1 (LPIN1)
5. DG(20:4(5Z,8Z,11Z,14Z)/20:0/0:0) + alpha-Linolenoyl-CoA => Coenzyme A + TG(20:4(5Z,8Z,11Z,14Z)/20:0/18:3(9Z,12Z,15Z)); enzyme: Diacylglycerol O-acyltransferase 1 (DGAT1)

## Linked pathways
Glycolysis via Dihydroxyacetone phosphate

## References
PMID 18238778, PMID 21873652, PMID 16214399, PMID 8944226, PMID 24549054, PMID 7772607, PMID 14702039, PMID 17974005